# Metabolic pathways - Halobellus limi (part 3 of 5)
KEGG pathway hlm01100
Organism: Halobellus limi (Prokaryotes > Archaea > Methanobacteriota > Halobellus)
Projected from a reference pathway through KEGG orthologs, so not all of it need apply to this organism.

Riboflavin biosynthesis, fungi, GTP => riboflavin/FMN/FAD (module M00911, partly present)
2) 2,5-Diamino-6-(5-phospho-D-ribosylamino)pyrimidin-4(3H)-one => 2,5-Diamino-6-(5-phospho-D-ribitylamino)pyrimidin-4(3H)-one. 2,5-Diamino-6-(5-phospho-D-ribosylamino)pyrimidin-4(3H)-one + NADH + H+ <=> 2,5-Diamino-6-(5-phospho-D-ribitylamino)pyrimidin-4(3H)-one + NAD+ (R09375, EC 1.1.1.302). Catalysed by 2,5-diamino-6-(ribosylamino)-4(3H)-pyrimidinone 5'-phosphate reductase: DV707_07160. Alternatively: 2,5-Diamino-6-(5-phospho-D-ribosylamino)pyrimidin-4(3H)-one + NADPH + H+ <=> 2,5-Diamino-6-(5-phospho-D-ribitylamino)pyrimidin-4(3H)-one + NADP+ (R09376, EC 1.1.1.302). Catalysed by 2,5-diamino-6-(ribosylamino)-4(3H)-pyrimidinone 5'-phosphate reductase: DV707_07160.
3) 2,5-Diamino-6-(5-phospho-D-ribitylamino)pyrimidin-4(3H)-one <=> 5-Amino-6-(5'-phospho-D-ribitylamino)uracil. Reaction R09377. No gene is listed for this step.
4) 5-Amino-6-(5'-phospho-D-ribitylamino)uracil <=> 5-Amino-6-(1-D-ribitylamino)uracil. Reaction R07280. No gene is listed for this step.
5) New starting compound: D-Ribulose 5-phosphate <=> L-3,4-Dihydroxybutan-2-one 4-phosphate. D-Ribulose 5-phosphate <=> L-3,4-Dihydroxybutan-2-one 4-phosphate + Formate (R07281, EC 4.1.99.12). Catalysed by 3,4-dihydroxy 2-butanone 4-phosphate synthase: ribB (DV707_02585).
6) 5-Amino-6-(1-D-ribitylamino)uracil + L-3,4-Dihydroxybutan-2-one 4-phosphate <=> 6,7-Dimethyl-8-(D-ribityl)lumazine. 5-Amino-6-(1-D-ribitylamino)uracil + L-3,4-Dihydroxybutan-2-one 4-phosphate <=> 6,7-Dimethyl-8-(D-ribityl)lumazine + 2 H2O + Orthophosphate (R04457, EC 2.5.1.78). Catalysed by 6,7-dimethyl-8-ribityllumazine synthase: DV707_08665.
7) 6,7-Dimethyl-8-(D-ribityl)lumazine <=> Riboflavin. 2 6,7-Dimethyl-8-(D-ribityl)lumazine <=> Riboflavin + 5-Amino-6-(1-D-ribitylamino)uracil (R00066, EC 2.5.1.9). Catalysed by riboflavin synthase: DV707_13730.
8) Riboflavin <=> FMN. Reaction R00549. No gene is listed for this step.
9) FMN <=> FAD. ATP + FMN <=> Diphosphate + FAD (R00161, EC 2.7.7.2). Catalysed by FAD synthetase: DV707_11065.

Methylcitrate cycle (module M00982, partly present)
1) Oxaloacetate + Propanoyl-CoA <=> 2-Methylcitrate. 2-Methylcitrate + CoA <=> Propanoyl-CoA + Oxaloacetate + H2O (R00931, EC 2.3.3.5). Catalysed by 2-methylcitrate synthase: DV707_12905.
2) 2-Methylcitrate <=> 2-Methyl-trans-aconitate. Reaction R11263. No gene is listed for this step.
3) 2-Methyl-trans-aconitate <=> (Z)-But-2-ene-1,2,3-tricarboxylate. Reaction R11264. No gene is listed for this step.
4) (Z)-But-2-ene-1,2,3-tricarboxylate <=> (2S,3R)-3-Hydroxybutane-1,2,3-tricarboxylate. (2S,3R)-3-Hydroxybutane-1,2,3-tricarboxylate <=> (Z)-But-2-ene-1,2,3-tricarboxylate + H2O (R04425, EC 4.2.1.99). Catalysed by aconitate hydratase A / 2-methylisocitrate dehydratase: DV707_02505, acnA.
5) (2S,3R)-3-Hydroxybutane-1,2,3-tricarboxylate <=> Succinate. Reaction R00409. No gene is listed for this step.
6) Succinate <=> Fumarate. Reaction R02164 (DV707_05020, DV707_05010, sdhC, DV707_05005), as in step 8 of module M00009.
7) Fumarate <=> (S)-Malate. Reaction R01082 (DV707_08025), as in step 9 of module M00009.
8) (S)-Malate <=> Oxaloacetate. Reaction R00342 (DV707_01215, DV707_07810, DV707_14000), as in step 10 of module M00009.

Lysine biosynthesis, mediated by LysW, 2-aminoadipate => lysine (module M00031, partly present)
1) L-2-Aminoadipate <=> LysW-gamma-L-alpha-aminoadipate. Reaction R09775. No gene is listed for this step.
2) LysW-gamma-L-alpha-aminoadipate <=> LysW-gamma-L-alpha-aminoadipyl 6-phosphate. LysW-gamma-L-alpha-aminoadipate + ATP <=> LysW-gamma-L-alpha-aminoadipyl 6-phosphate + ADP (R09776, EC 2.7.2.17). Catalysed by [amino group carrier protein]-L-2-aminoadipate/L-glutamate 6-kinase: DV707_00750.
3) LysW-gamma-L-alpha-aminoadipyl 6-phosphate <=> LysW-gamma-L-alpha-aminoadipate 6-semialdehyde. LysW-gamma-L-alpha-aminoadipyl 6-phosphate + NADPH + H+ <=> LysW-gamma-L-alpha-aminoadipate 6-semialdehyde + NADP+ + Orthophosphate (R09777, EC 1.2.1.103). Catalysed by [amino group carrier protein]-6-phospho-L-2-aminoadipate/5-phospho-L-glutamate reductase: DV707_00745.
4) LysW-gamma-L-alpha-aminoadipate 6-semialdehyde <=> LysW-gamma-L-lysine. LysW-gamma-L-alpha-aminoadipate 6-semialdehyde + L-Glutamate <=> LysW-gamma-L-lysine + 2-Oxoglutarate (R09778, EC 2.6.1.118). Catalysed by [amino-group carrier protein]-gamma-(L-lysyl/L-ornithyl)-L-glutamate aminotransferase: DV707_00755.
5) LysW-gamma-L-lysine <=> L-Lysine. LysW-gamma-L-lysine + H2O <=> L-Lysine + alpha-Aminoadipate carrier protein LysW (R09779, EC 3.5.1.130). Catalysed by [amino group carrier protein]-lysine/ornithine hydrolase: DV707_00760.

Guanine ribonucleotide biosynthesis, IMP => GDP,GTP (module M00050, partly present)
1) IMP <=> Xanthosine 5'-phosphate. IMP + NAD+ + H2O <=> Xanthosine 5'-phosphate + NADH + H+ (R01130, EC 1.1.1.205). Catalysed by IMP dehydrogenase: DV707_09795.
2) Xanthosine 5'-phosphate <=> GMP. ATP + Xanthosine 5'-phosphate + Ammonia <=> AMP + Diphosphate + GMP (R01230, EC 6.3.5.2). Catalysed by GMP synthase (glutamine-hydrolysing): DV707_01660, DV707_04625, DV707_06170, DV707_12520. Alternatively: ATP + Xanthosine 5'-phosphate + L-Glutamine + H2O <=> AMP + Diphosphate + GMP + L-Glutamate (R01231, EC 6.3.5.2). Catalysed by GMP synthase (glutamine-hydrolysing): DV707_01660, DV707_04625, DV707_06170, DV707_12520.
3) GMP <=> GDP. Reaction R00332. No gene is listed for this step.
4) GDP <=> GTP. ATP + GDP <=> ADP + GTP (R00330, EC 2.7.4.6). Catalysed by nucleoside-diphosphate kinase: DV707_05460.

Isoleucine biosynthesis, pyruvate => 2-oxobutanoate (module M00535, partly present)
1) Pyruvate <=> (R)-2-Methylmalate. Acetyl-CoA + Pyruvate + H2O <=> (R)-2-Methylmalate + CoA (R07399, EC 2.3.3.21). Catalysed by (R)-citramalate synthase: DV707_12535.
2) (R)-2-Methylmalate <=> 2-Methylmaleate. (R)-2-Methylmalate <=> 2-Methylmaleate + H2O (R03896, EC 4.2.1.35). Catalysed by 3-isopropylmalate/(R)-2-methylmalate dehydratase small subunit: leuD (DV707_04540).
3) 2-Methylmaleate <=> D-erythro-3-Methylmalate. 2-Methylmaleate + H2O <=> D-erythro-3-Methylmalate (R03898, EC 4.2.1.35). Catalysed by 3-isopropylmalate/(R)-2-methylmalate dehydratase small subunit: leuD.
4) D-erythro-3-Methylmalate <=> 2-Oxobutanoate. 2-Oxobutanoate + CO2 + NADH + H+ <=> D-erythro-3-Methylmalate + NAD+ (R00994, EC 1.1.1.85). Catalysed by 3-isopropylmalate dehydrogenase: DV707_04535.

Leucine biosynthesis, 2-oxoisovalerate => 2-oxoisocaproate (module M00432, partly present)
1) 3-Methyl-2-oxobutanoic acid + Acetyl-CoA <=> alpha-Isopropylmalate. alpha-Isopropylmalate + CoA <=> Acetyl-CoA + 3-Methyl-2-oxobutanoic acid + H2O (R01213, EC 2.3.3.13). Catalysed by 2-isopropylmalate synthase: DV707_04570.
2) alpha-Isopropylmalate => (2R,3S)-3-Isopropylmalate. alpha-Isopropylmalate <=> 2-Isopropylmaleate + H2O (R03968, EC 4.2.1.33). Catalysed by 3-isopropylmalate/(R)-2-methylmalate dehydratase small subunit: leuD. Then: (2R,3S)-3-Isopropylmalate <=> 2-Isopropylmaleate + H2O (R04001, EC 4.2.1.33). Catalysed by 3-isopropylmalate/(R)-2-methylmalate dehydratase small subunit: leuD.
3) (2R,3S)-3-Isopropylmalate <=> 4-Methyl-2-oxopentanoate. (2R,3S)-3-Isopropylmalate + NAD+ <=> (2S)-2-Isopropyl-3-oxosuccinate + NADH + H+ (R04426, EC 1.1.1.85). Catalysed by 3-isopropylmalate dehydrogenase: DV707_04535. Then: 4-Methyl-2-oxopentanoate + CO2 <=> (2S)-2-Isopropyl-3-oxosuccinate (R01652). Non-enzymatic.

Thiamine biosynthesis, archaea, AIR (+ NAD+) => TMP/TPP (module M00896, partly present)
1) Glycine + NAD+ <=> ADP-5-ethyl-4-methylthiazole-2-carboxylate. NAD+ + Glycine + Hydrogen sulfide <=> Nicotinamide + ADP-5-ethyl-4-methylthiazole-2-carboxylate + 3 H2O (R12026, EC 2.4.2.59). Catalysed by sulfide-dependent adenosine diphosphate thiazole synthase: DV707_12630.
2) ADP-5-ethyl-4-methylthiazole-2-carboxylate <=> 2-(2-Carboxy-4-methylthiazol-5-yl)ethyl phosphate. Reaction R10711. No gene is listed for this step.
3) New starting compound: Aminoimidazole ribotide <=> 4-Amino-2-methyl-5-(phosphooxymethyl)pyrimidine. Reaction R03472. No gene is listed for this step.
4) 4-Amino-2-methyl-5-(phosphooxymethyl)pyrimidine <=> 4-Amino-5-hydroxymethyl-2-methylpyrimidine diphosphate. ATP + 4-Amino-2-methyl-5-(phosphooxymethyl)pyrimidine <=> ADP + 4-Amino-5-hydroxymethyl-2-methylpyrimidine diphosphate (R04509, EC 2.7.4.7). Catalysed by hydroxymethylpyrimidine kinase / phosphomethylpyrimidine kinase / thiamine-phosphate diphosphorylase: thiD (DV707_08680).
5) 4-Amino-5-hydroxymethyl-2-methylpyrimidine diphosphate + 2-(2-Carboxy-4-methylthiazol-5-yl)ethyl phosphate <=> Thiamin monophosphate. 4-Amino-5-hydroxymethyl-2-methylpyrimidine diphosphate + 2-(2-Carboxy-4-methylthiazol-5-yl)ethyl phosphate <=> Thiamin monophosphate + Diphosphate + CO2 (R10712, EC 2.5.1.3). Catalysed by hydroxymethylpyrimidine kinase / phosphomethylpyrimidine kinase / thiamine-phosphate diphosphorylase: thiD.
6) Thiamin monophosphate <=> Thiamin diphosphate. ATP + Thiamin monophosphate <=> ADP + Thiamin diphosphate (R00617, EC 2.7.4.16). Catalysed by thiamine-monophosphate kinase: thiL (DV707_14505).

Phenylalanine biosynthesis, chorismate => phenylpyruvate => phenylalanine (module M00024, partly present)
1) Chorismate <=> Prephenate (R01715, EC 5.4.99.5). Catalysed by chorismate mutase: DV707_08475.
2) Prephenate <=> Phenylpyruvate. Prephenate <=> Phenylpyruvate + H2O + CO2 (R01373, EC 4.2.1.51). Catalysed by prephenate dehydratase: DV707_14110.
3) Phenylpyruvate <=> L-Phenylalanine. L-Phenylalanine + 2-Oxoglutarate <=> Phenylpyruvate + L-Glutamate (R00694, EC 2.6.1.1, 2.6.1.9). Catalysed by aspartate aminotransferase: DV707_06835, DV707_08670; histidinol-phosphate aminotransferase: DV707_08905.

Tyrosine biosynthesis, chorismate => HPP => tyrosine (module M00025, partly present)
1) Chorismate <=> Prephenate. Reaction R01715 (DV707_08475), as in step 1 of module M00024.
2) Prephenate <=> 3-(4-Hydroxyphenyl)pyruvate. Prephenate + NAD+ <=> 3-(4-Hydroxyphenyl)pyruvate + CO2 + NADH + H+ (R01728, EC 1.3.1.12). Catalysed by prephenate dehydrogenase: DV707_11025.
3) 3-(4-Hydroxyphenyl)pyruvate <=> L-Tyrosine. L-Tyrosine + 2-Oxoglutarate <=> 3-(4-Hydroxyphenyl)pyruvate + L-Glutamate (R00734, EC 2.6.1.1, 2.6.1.9). Catalysed by aspartate aminotransferase: DV707_06835, DV707_08670; histidinol-phosphate aminotransferase: DV707_08905.

Methionine degradation (module M00035, partly present)
1) L-Methionine <=> S-Adenosyl-L-methionine. Orthophosphate + Diphosphate + S-Adenosyl-L-methionine <=> ATP + L-Methionine + H2O (R00177, EC 2.5.1.6). Catalysed by S-adenosylmethionine synthetase: DV707_04030, DV707_11920.
2) S-Adenosyl-L-methionine <=> S-Adenosyl-L-homocysteine. S-Adenosyl-L-methionine + DNA cytosine <=> S-Adenosyl-L-homocysteine + 5-Methylcytosine in DNA (R04858, EC 2.1.1.37). Catalysed by DNA (cytosine-5)-methyltransferase 1: DV707_00280.
3) S-Adenosyl-L-homocysteine <=> L-Homocysteine. S-Adenosyl-L-homocysteine + H2O <=> Adenosine + L-Homocysteine (R00192, EC 3.13.2.1). Catalysed by adenosylhomocysteinase: DV707_01395.
4) L-Serine + L-Homocysteine <=> L-Cystathionine. Reaction R01290. No gene is listed for this step.

Pentose phosphate pathway, oxidative phase, glucose-6P => ribulose-5P (module M00006, partly present)
1) beta-D-Glucose 6-phosphate <=> D-Glucono-1,5-lactone 6-phosphate. beta-D-Glucose 6-phosphate + NAD+ <=> D-Glucono-1,5-lactone 6-phosphate + NADH + H+ (R10907, EC 1.1.1.388). Catalysed by NAD+ dependent glucose-6-phosphate dehydrogenase: DV707_13470.
2) D-Glucono-1,5-lactone 6-phosphate <=> 6-Phospho-D-gluconate. Reaction R02035. No gene is listed for this step.
3) 6-Phospho-D-gluconate <=> D-Ribulose 5-phosphate. 6-Phospho-D-gluconate + NADP+ <=> D-Ribulose 5-phosphate + CO2 + NADPH + H+ (R01528, EC 1.1.1.44). Catalysed by 6-phosphogluconate dehydrogenase: gnd (DV707_14620). Alternatively: 6-Phospho-D-gluconate + NAD+ <=> D-Ribulose 5-phosphate + CO2 + NADH + H+ (R10221, EC 1.1.1.343). Catalysed by 6-phosphogluconate dehydrogenase: gnd.

Propanoyl-CoA metabolism, propanoyl-CoA => succinyl-CoA (module M00741, partly present)
1) Propanoyl-CoA <=> (S)-Methylmalonyl-CoA. ATP + Propanoyl-CoA + HCO3- <=> ADP + Orthophosphate + (S)-Methylmalonyl-CoA (R01859, EC 6.4.1.3). Catalysed by acetyl-CoA/propionyl-CoA/long-chain acyl-CoA carboxylase, biotin carboxylase, biotin carboxyl carrier protein: DV707_05170; acetyl-CoA/propionyl-CoA carboxylase carboxyl transferase subunit: DV707_04160; acetyl-CoA/propionyl-CoA carboxylase, PccX subunit: DV707_04155.
2) (S)-Methylmalonyl-CoA <=> (R)-Methylmalonyl-CoA. (R)-Methylmalonyl-CoA <=> (S)-Methylmalonyl-CoA (R02765, EC 5.1.99.1). Catalysed by methylmalonyl-CoA/ethylmalonyl-CoA epimerase: mce (DV707_10120).
3) (R)-Methylmalonyl-CoA <=> Succinyl-CoA (R00833, EC 5.4.99.2). Catalysed by methylmalonyl-CoA mutase, C-terminal domain: DV707_11620.

Betaine degradation, bacteria, betaine => pyruvate (module M00975, partly present)
1) Betaine <=> N,N-Dimethylglycine. Reaction R13016. No gene is listed for this step.
2) N,N-Dimethylglycine <=> Sarcosine. N,N-Dimethylglycine + Tetrahydrofolate + Oxygen <=> Sarcosine + 5,10-Methylenetetrahydrofolate + Hydrogen peroxide (R01564, EC 1.5.3.10). Catalysed by dimethylglycine oxidase: DV707_15295.
3) Sarcosine <=> Glycine. Reaction R00610 or R12967 or R13029. No gene is listed for this step.
4) Glycine <=> L-Serine. Reaction R00945 (DV707_05125, DV707_15260), as in step 1 of module M00140.
5) L-Serine <=> Pyruvate. L-Serine <=> Pyruvate + Ammonia (R00220, EC 4.3.1.19). Catalysed by threonine dehydratase: DV707_12900, DV707_15300.

Thiamine salvage pathway, HMP/HET => TMP (module M00899, partly present)
1) 5-(2-Hydroxyethyl)-4-methylthiazole <=> 4-Methyl-5-(2-phosphooxyethyl)thiazole. Reaction R04448. No gene is listed for this step.
2) New starting compound: 4-Amino-5-hydroxymethyl-2-methylpyrimidine <=> 4-Amino-2-methyl-5-(phosphooxymethyl)pyrimidine. ATP + 4-Amino-5-hydroxymethyl-2-methylpyrimidine <=> ADP + 4-Amino-2-methyl-5-(phosphooxymethyl)pyrimidine (R03471, EC 2.7.1.49). Catalysed by hydroxymethylpyrimidine kinase / phosphomethylpyrimidine kinase / thiamine-phosphate diphosphorylase: thiD.
3) 4-Amino-2-methyl-5-(phosphooxymethyl)pyrimidine <=> 4-Amino-5-hydroxymethyl-2-methylpyrimidine diphosphate. Reaction R04509 (thiD), as in step 4 of module M00896.
4) 4-Amino-5-hydroxymethyl-2-methylpyrimidine diphosphate + 4-Methyl-5-(2-phosphooxyethyl)thiazole <=> Thiamin monophosphate. 4-Amino-5-hydroxymethyl-2-methylpyrimidine diphosphate + 4-Methyl-5-(2-phosphooxyethyl)thiazole <=> Diphosphate + Thiamin monophosphate (R03223, EC 2.5.1.3). Catalysed by hydroxymethylpyrimidine kinase / phosphomethylpyrimidine kinase / thiamine-phosphate diphosphorylase: thiD.

UDP-GalNAc biosynthesis, Fru-6P => UDP-GalNAc (module M01002, partly present)
1) D-Fructose 6-phosphate <=> D-Glucosamine 6-phosphate. Reaction R00768 (glmS), as in step 1 of module M00909.
2) D-Glucosamine 6-phosphate <=> D-Galactosamine 6-phosphate. Reaction R12220. No gene is listed for this step.
3) D-Galactosamine 6-phosphate <=> alpha-D-Galactosamine 1-phosphate. Reaction R12221. No gene is listed for this step.
4) alpha-D-Galactosamine 1-phosphate <=> N-Acetyl-alpha-D-galactosamine 1-phosphate. Acetyl-CoA + alpha-D-Galactosamine 1-phosphate <=> CoA + N-Acetyl-alpha-D-galactosamine 1-phosphate (R12242, EC 2.3.1.276). Catalysed by UDP-N-acetylglucosamine diphosphorylase / glucose-1-phosphate thymidylyltransferase / UDP-N-acetylgalactosamine diphosphorylase / glucosamine-1-phosphate N-acetyltransferase / galactosamine-1-phosphate N-acetyltransferase: DV707_04355.
5) N-Acetyl-alpha-D-galactosamine 1-phosphate <=> UDP-N-acetyl-D-galactosamine. UTP + N-Acetyl-alpha-D-galactosamine 1-phosphate <=> Diphosphate + UDP-N-acetyl-D-galactosamine (R10183, EC 2.7.7.83). Catalysed by UDP-N-acetylglucosamine diphosphorylase / glucose-1-phosphate thymidylyltransferase / UDP-N-acetylgalactosamine diphosphorylase / glucosamine-1-phosphate N-acetyltransferase / galactosamine-1-phosphate N-acetyltransferase: DV707_04355.

Serine biosynthesis, glycerate-3P => serine (module M00020, partly present)
1) 3-Phospho-D-glycerate <=> 3-Phosphonooxypyruvate. 3-Phospho-D-glycerate + NAD+ <=> 3-Phosphonooxypyruvate + NADH + H+ (R01513, EC 1.1.1.95). Catalysed by D-3-phosphoglycerate dehydrogenase / 2-oxoglutarate reductase: DV707_00290, DV707_15675, DV707_16710.
2) 3-Phosphonooxypyruvate <=> O-Phospho-L-serine. Reaction R04173. No gene is listed for this step.
3) O-Phospho-L-serine <=> L-Serine. O-Phospho-L-serine + H2O <=> L-Serine + Orthophosphate (R00582, EC 3.1.3.3). Catalysed by phosphoserine phosphatase: serB (DV707_00285), DV707_14075.

Polyamine biosynthesis, arginine => agmatine => putrescine => spermidine (module M00133, partly present)
1) L-Arginine <=> Agmatine. L-Arginine <=> Agmatine + CO2 (R00566, EC 4.1.1.19). Catalysed by arginine decarboxylase: DV707_02520.
2) Agmatine <=> Putrescine. Agmatine + H2O <=> Putrescine + Urea (R01157, EC 3.5.3.11). Catalysed by agmatinase: DV707_03390, DV707_08725.
3) New starting compound: S-Adenosyl-L-methionine <=> S-Adenosylmethioninamine. Reaction R00178. No gene is listed for this step.
4) S-Adenosylmethioninamine + Putrescine <=> Spermidine. Reaction R01920. No gene is listed for this step.

Assimilatory nitrate reduction, nitrate => ammonia (module M00531, partly present)
1) Nitrate <=> Nitrite. Nitrite + Acceptor + H2O <=> Nitrate + Reduced acceptor (R00798, EC 1.7.99.-). Catalysed by nitrate reductase / nitrite oxidoreductase, beta subunit: DV707_06525.
2) Nitrite <=> Ammonia. Ammonia + 2 H2O + 6 Oxidized ferredoxin <=> Nitrite + 6 Reduced ferredoxin + 6 H+ (R00790, EC 1.7.7.1). Catalysed by ferredoxin-nitrite reductase: DV707_14285.

Lipoic acid biosynthesis, plants and bacteria, octanoyl-ACP => dihydrolipoyl-E2/H (module M00881, partly present)
1) Octanoyl-[acp] <=> [Lipoyl-carrier protein E2]-N6-octanoyl-L-lysine. Reaction R12427. No gene is listed for this step.
2) [Lipoyl-carrier protein E2]-N6-octanoyl-L-lysine <=> Enzyme N6-(dihydrolipoyl)lysine. [Lipoyl-carrier protein E2]-N6-octanoyl-L-lysine + [Fe-S] cluster scaffold protein carrying a [4Fe-4S]2+ cluster + 2 S-Adenosyl-L-methionine + 2 Reduced [2Fe-2S] ferredoxin + 8 H+ <=> Enzyme N6-(dihydrolipoyl)lysine + [Fe-S] cluster scaffold protein + 2 Hydrogen sulfide + 4 Fe2+ + 2 L-Methionine + 2 5'-Deoxyadenosine + 2 Oxidized [2Fe-2S] ferredoxin (R12423, EC 2.8.1.8). Catalysed by lipoyl synthase: lipA (DV707_00245).
3) From the substrate of step 1: Octanoyl-[acp] <=> [Glycine cleavage system H]-N6-octanoyl-L-lysine. Reaction R12428. No gene is listed for this step.
4) [Glycine cleavage system H]-N6-octanoyl-L-lysine <=> Dihydrolipoylprotein. [Glycine cleavage system H]-N6-octanoyl-L-lysine + [Fe-S] cluster scaffold protein carrying a [4Fe-4S]2+ cluster + 2 S-Adenosyl-L-methionine + 2 Reduced [2Fe-2S] ferredoxin + 8 H+ <=> Dihydrolipoylprotein + [Fe-S] cluster scaffold protein + 2 Hydrogen sulfide + 4 Fe2+ + 2 L-Methionine + 2 5'-Deoxyadenosine + 2 Oxidized [2Fe-2S] ferredoxin (R12424, EC 2.8.1.8). Catalysed by lipoyl synthase: lipA.

GDP-Man biosynthesis, Man => GDP-Man (module M01015, partly present)
1) D-Mannose <=> D-Mannose 6-phosphate. Reaction R01326. No gene is listed for this step.
2) D-Mannose 6-phosphate <=> D-Mannose 1-phosphate (R01818, EC 5.4.2.8). Catalysed by phosphomannomutase / phosphoglucomutase: glmM (DV707_01020).
3) D-Mannose 1-phosphate <=> GDP-mannose. GTP + D-Mannose 1-phosphate <=> Diphosphate + GDP-mannose (R00885, EC 2.7.7.13). Catalysed by mannose-1-phosphate guanylyltransferase: DV707_02800.

Zeaxanthin biosynthesis, lycopene => beta-carotene => zeaxanthin (module M01045, partly present)
1) Lycopene <=> gamma-Carotene (R05341, EC 5.5.1.19). Catalysed by lycopene beta-cyclase: DV707_02695.
2) gamma-Carotene <=> beta-Carotene (R03824, EC 5.5.1.19). Catalysed by lycopene beta-cyclase: DV707_02695.
3) beta-Carotene => beta-Cryptoxanthin. Reaction R07558. No gene is listed for this step.
4) beta-Cryptoxanthin => Zeaxanthin. Reaction R07559. No gene is listed for this step.

Further reactions
- Acetoacetyl-[acp] <=> (3R)-3-Hydroxybutanoyl-[acyl-carrier protein]. (3R)-3-Hydroxybutanoyl-[acyl-carrier protein] + NADP+ <=> Acetoacetyl-[acp] + NADPH + H+ (R04533, EC 1.1.1.100). Catalysed by 3-oxoacyl-[acyl-carrier protein] reductase: DV707_09815, DV707_15960.
- 3-Oxohexanoyl-[acp] <=> (3R)-3-Hydroxyhexanoyl-[acyl-carrier protein]. (3R)-3-Hydroxyhexanoyl-[acyl-carrier protein] + NADP+ <=> 3-Oxohexanoyl-[acp] + NADPH + H+ (R04953, EC 1.1.1.100). Catalysed by 3-oxoacyl-[acyl-carrier protein] reductase: DV707_09815, DV707_15960.
- 3-Oxooctanoyl-[acp] <=> (3R)-3-Hydroxyoctanoyl-[acyl-carrier protein]. (3R)-3-Hydroxyoctanoyl-[acyl-carrier protein] + NADP+ <=> 3-Oxooctanoyl-[acp] + NADPH + H+ (R04536, EC 1.1.1.100). Catalysed by 3-oxoacyl-[acyl-carrier protein] reductase: DV707_09815, DV707_15960.
- 3-Oxodecanoyl-[acp] <=> (3R)-3-Hydroxydecanoyl-[acyl-carrier protein]. (3R)-3-Hydroxydecanoyl-[acyl-carrier protein] + NADP+ <=> 3-Oxodecanoyl-[acp] + NADPH (R04534, EC 1.1.1.100). Catalysed by 3-oxoacyl-[acyl-carrier protein] reductase: DV707_09815, DV707_15960.
- 3-Oxododecanoyl-[acp] <=> (3R)-3-Hydroxydodecanoyl-[acyl-carrier protein]. (3R)-3-Hydroxydodecanoyl-[acyl-carrier protein] + NADP+ <=> 3-Oxododecanoyl-[acp] + NADPH + H+ (R04964, EC 1.1.1.100). Catalysed by 3-oxoacyl-[acyl-carrier protein] reductase: DV707_09815, DV707_15960.
- 3-Oxotetradecanoyl-[acp] <=> (3R)-3-Hydroxytetradecanoyl-[acyl-carrier protein]. (3R)-3-Hydroxytetradecanoyl-[acyl-carrier protein] + NADP+ <=> 3-Oxotetradecanoyl-[acp] + NADPH + H+ (R04566, EC 1.1.1.100). Catalysed by 3-oxoacyl-[acyl-carrier protein] reductase: DV707_09815, DV707_15960.
- 3-Oxohexadecanoyl-[acp] <=> (3R)-3-Hydroxypalmitoyl-[acyl-carrier protein]. (3R)-3-Hydroxypalmitoyl-[acyl-carrier protein] + NADP+ <=> 3-Oxohexadecanoyl-[acp] + NADPH + H+ (R04543, EC 1.1.1.100). Catalysed by 3-oxoacyl-[acyl-carrier protein] reductase: DV707_09815, DV707_15960.
- 3-Oxopalmitoyl-CoA <=> Tetradecanoyl-CoA + Acetyl-CoA. Tetradecanoyl-CoA + Acetyl-CoA <=> CoA + 3-Oxopalmitoyl-CoA (R03991, EC 2.3.1.16). Catalysed by acetyl-CoA acyltransferase: DV707_01950.
- 3-Oxotetradecanoyl-CoA <=> Lauroyl-CoA + Acetyl-CoA. Lauroyl-CoA + Acetyl-CoA <=> CoA + 3-Oxotetradecanoyl-CoA (R03858, EC 2.3.1.16). Catalysed by acetyl-CoA acyltransferase: DV707_01950.
- 3-Oxododecanoyl-CoA <=> Decanoyl-CoA + Acetyl-CoA. Decanoyl-CoA + Acetyl-CoA <=> CoA + 3-Oxododecanoyl-CoA (R04742, EC 2.3.1.16). Catalysed by acetyl-CoA acyltransferase: DV707_01950.
- 3-Oxodecanoyl-CoA <=> Octanoyl-CoA + Acetyl-CoA. Octanoyl-CoA + Acetyl-CoA <=> CoA + 3-Oxodecanoyl-CoA (R03778, EC 2.3.1.16). Catalysed by acetyl-CoA acyltransferase: DV707_01950.
- 3-Oxooctanoyl-CoA <=> Hexanoyl-CoA + Acetyl-CoA. Hexanoyl-CoA + Acetyl-CoA <=> CoA + 3-Oxooctanoyl-CoA (R04747, EC 2.3.1.16). Catalysed by acetyl-CoA acyltransferase: DV707_01950.
- 3-Oxohexanoyl-CoA <=> Butanoyl-CoA + Acetyl-CoA. Acetyl-CoA + Butanoyl-CoA <=> CoA + 3-Oxohexanoyl-CoA (R01177, EC 2.3.1.16, 2.3.1.9). Catalysed by acetyl-CoA C-acetyltransferase: DV707_09305, DV707_11105; acetyl-CoA acyltransferase: DV707_01950.
- Acetyl-CoA <=> Malonyl-CoA. ATP + Acetyl-CoA + HCO3- <=> ADP + Orthophosphate + Malonyl-CoA (R00742, EC 6.4.1.2). Catalysed by acetyl-CoA/propionyl-CoA/long-chain acyl-CoA carboxylase, biotin carboxylase, biotin carboxyl carrier protein: DV707_05170; acetyl-CoA/propionyl-CoA carboxylase carboxyl transferase subunit: DV707_04160; acetyl-CoA/propionyl-CoA carboxylase, PccX subunit: DV707_04155.
- trans,trans-Farnesyl diphosphate <=> Presqualene diphosphate. 2 trans,trans-Farnesyl diphosphate <=> Diphosphate + Presqualene diphosphate (R00702, EC 2.5.1.21). Catalysed by farnesyl-diphosphate farnesyltransferase: DV707_10300.
- Presqualene diphosphate <=> Squalene. Presqualene diphosphate + NADPH + H+ <=> Diphosphate + Squalene + NADP+ (R02872, EC 2.5.1.21). Catalysed by farnesyl-diphosphate farnesyltransferase: DV707_10300.
- Catechol <=> 2-Hydroxymuconate semialdehyde. Catechol + Oxygen <=> 2-Hydroxymuconate semialdehyde (R00816, EC 1.13.11.2). Catalysed by catechol 2,3-dioxygenase: DV707_14845.
- 2-Hydroxy-2,4-pentadienoate <=> 4-Hydroxy-2-oxopentanoate. 2-Hydroxy-2,4-pentadienoate + H2O <=> 4-Hydroxy-2-oxopentanoate (R02601, EC 4.2.1.80). Catalysed by 2-keto-4-pentenoate hydratase: DV707_09465, DV707_09490.
- 4-Hydroxy-2-oxopentanoate <=> Pyruvate + Acetaldehyde. Acetaldehyde + Pyruvate <=> 4-Hydroxy-2-oxopentanoate (R00750, EC 4.1.3.39). Catalysed by 4-hydroxy 2-oxovalerate aldolase: dmpG (DV707_09475).
- Acetaldehyde <=> Acetyl-CoA. Acetaldehyde + CoA + NAD+ <=> Acetyl-CoA + NADH + H+ (R00228, EC 1.2.1.10). Catalysed by acetaldehyde dehydrogenase: DV707_09480.
- 4-Methylcatechol <=> 2-Hydroxy-5-methyl-cis,cis-muconic semialdehyde. 4-Methylcatechol + Oxygen <=> 2-Hydroxy-5-methyl-cis,cis-muconic semialdehyde (R05295, EC 1.13.11.2). Catalysed by catechol 2,3-dioxygenase: DV707_14845.
- 3-Oxo-OPC8-CoA <=> OPC6-CoA. OPC6-CoA + Acetyl-CoA <=> CoA + 3-Oxo-OPC8-CoA (R07891, EC 2.3.1.16). Catalysed by acetyl-CoA acyltransferase: DV707_01950.
- 3-Oxo-OPC6-CoA <=> OPC4-CoA. OPC4-CoA + Acetyl-CoA <=> CoA + 3-Oxo-OPC6-CoA (R07895, EC 2.3.1.16). Catalysed by acetyl-CoA acyltransferase: DV707_01950.
- 3-Oxo-OPC4-CoA <=> (+)-7-Isojasmonic acid CoA. (+)-7-Isojasmonic acid CoA + Acetyl-CoA <=> CoA + 3-Oxo-OPC4-CoA (R07899, EC 2.3.1.16). Catalysed by acetyl-CoA acyltransferase: DV707_01950.
- (R)-3-Hydroxybutanoyl-CoA <=> Crotonoyl-CoA. (R)-3-Hydroxybutanoyl-CoA <=> Crotonoyl-CoA + H2O (R03027, EC 4.2.1.55). Catalysed by 3-hydroxybutyryl-CoA dehydratase: DV707_16735, DV707_16740.
- (2S)-Ethylmalonyl-CoA <=> (2R)-Ethylmalonyl-CoA (R09979, EC 5.1.99.1). Catalysed by methylmalonyl-CoA/ethylmalonyl-CoA epimerase: mce.
- L-Malyl-CoA <=> (S)-Malate. L-Malyl-CoA + H2O <=> (S)-Malate + CoA (R10612, EC 3.1.2.30). Catalysed by bifunctional (S)-malyl-CoA lyase/thioesterase: DV707_13970.
- 7,8-Dihydroneopterin <=> 6-(Hydroxymethyl)-7,8-dihydropterin. 7,8-Dihydroneopterin <=> Glycolaldehyde + 6-(Hydroxymethyl)-7,8-dihydropterin (R03504, EC 4.1.2.25). Catalysed by dihydroneopterin aldolase: DV707_13465.
- 6-(Hydroxymethyl)-7,8-dihydropterin <=> 6-Hydroxymethyl-7,8-dihydropterin diphosphate. ATP + 6-(Hydroxymethyl)-7,8-dihydropterin <=> AMP + 6-Hydroxymethyl-7,8-dihydropterin diphosphate (R03503, EC 2.7.6.3). Catalysed by 2-amino-4-hydroxy-6-hydroxymethyldihydropteridine diphosphokinase: DV707_08180.
- 6-(Hydroxymethyl)-7,8-dihydropterin <=> Dihydropteroate. 6-(Hydroxymethyl)-7,8-dihydropterin + 4-Aminobenzoate <=> Dihydropteroate + H2O (R03066, EC 2.5.1.15). Catalysed by dihydropteroate synthase: folP (DV707_08175); dihydrofolate synthase / dihydropteroate synthase: folP (DV707_15360).
- 6-Hydroxymethyl-7,8-dihydropterin diphosphate <=> Dihydropteroate. 6-Hydroxymethyl-7,8-dihydropterin diphosphate + 4-Aminobenzoate <=> Diphosphate + Dihydropteroate (R03067, EC 2.5.1.15). Catalysed by dihydropteroate synthase: folP; dihydrofolate synthase / dihydropteroate synthase: folP.
- Dihydropteroate <=> Dihydrofolate. ATP + Dihydropteroate + L-Glutamate <=> ADP + Orthophosphate + Dihydrofolate (R02237, EC 6.3.2.12). Catalysed by dihydrofolate synthase / dihydropteroate synthase: folP.
- Dihydrofolate <=> Tetrahydrofolate. Tetrahydrofolate + NAD+ <=> Dihydrofolate + NADH + H+ (R00936, EC 1.5.1.3). Catalysed by dihydrofolate reductase: DV707_10035, DV707_16010.
- Dihydrofolate <=> Tetrahydrofolate. Tetrahydrofolate + NADP+ <=> Dihydrofolate + NADPH + H+ (R00939, EC 1.5.1.3). Catalysed by dihydrofolate reductase: DV707_10035, DV707_16010.
- 5'-Methylthioadenosine <=> S-Methyl-5-thio-D-ribose 1-phosphate. 5'-Methylthioadenosine + Orthophosphate <=> Adenine + S-Methyl-5-thio-D-ribose 1-phosphate (R01402, EC 2.4.2.28). Catalysed by 5'-methylthioadenosine phosphorylase: mtnP (DV707_13370).
- 2-Methyl-6-phytylquinol <=> 2,3-Dimethyl-5-phytylquinol. 2-Methyl-6-phytylquinol + S-Adenosyl-L-methionine <=> 2,3-Dimethyl-5-phytylquinol + S-Adenosyl-L-homocysteine (R07501, EC 2.1.1.295). Catalysed by MPBQ/MSBQ methyltransferase: DV707_17885.
- 6-Geranylgeranyl-2-methylbenzene-1,4-diol <=> 6-Geranylgeranyl-2,3-dimethylbenzene-1,4-diol. S-Adenosyl-L-methionine + 6-Geranylgeranyl-2-methylbenzene-1,4-diol <=> S-Adenosyl-L-homocysteine + 6-Geranylgeranyl-2,3-dimethylbenzene-1,4-diol (R10710, EC 2.1.1.295). Catalysed by MPBQ/MSBQ methyltransferase: DV707_17885.
- Geranylgeranyl diphosphate <=> Prephytoene diphosphate. 2 Geranylgeranyl diphosphate <=> Diphosphate + Prephytoene diphosphate (R02065, EC 2.5.1.32). Catalysed by 15-cis-phytoene synthase: DV707_06370.
- Prephytoene diphosphate <=> 15-cis-Phytoene. Prephytoene diphosphate <=> Diphosphate + 15-cis-Phytoene (R04218, EC 2.5.1.32). Catalysed by 15-cis-phytoene synthase: DV707_06370.
- 5-Aminopentanoate <=> 5-Oxopentanoate. 5-Aminopentanoate + 2-Oxoglutarate <=> 5-Oxopentanoate + L-Glutamate (R02274, EC 2.6.1.48). Catalysed by 4-aminobutyrate aminotransferase / (S)-3-amino-2-methylpropionate transaminase / 5-aminovalerate transaminase: DV707_08720.
- Isochorismate <=> 2-Succinyl-5-enolpyruvyl-6-hydroxy-3-cyclohexene-1-carboxylate. Isochorismate + 2-Oxoglutarate <=> 2-Succinyl-5-enolpyruvyl-6-hydroxy-3-cyclohexene-1-carboxylate + CO2 (R08165, EC 2.2.1.9). Catalysed by 2-succinyl-5-enolpyruvyl-6-hydroxy-3-cyclohexene-1-carboxylate synthase: DV707_09565.
- (1R,6R)-6-Hydroxy-2-succinylcyclohexa-2,4-diene-1-carboxylate <=> 2-Succinylbenzoate. 2-Succinylbenzoate + H2O <=> (1R,6R)-6-Hydroxy-2-succinylcyclohexa-2,4-diene-1-carboxylate (R04031, EC 4.2.1.113). Catalysed by o-succinylbenzoate synthase: DV707_09525.
- 2-Succinylbenzoate <=> 2-Succinylbenzoyl-CoA. ATP + 2-Succinylbenzoate + CoA <=> AMP + Diphosphate + 2-Succinylbenzoyl-CoA (R04030, EC 6.2.1.26). Catalysed by o-succinylbenzoate---CoA ligase: DV707_10115.
- 2-Succinylbenzoyl-CoA <=> 1,4-Dihydroxy-2-naphthoyl-CoA. 2-Succinylbenzoyl-CoA <=> 1,4-Dihydroxy-2-naphthoyl-CoA + H2O (R07263, EC 4.1.3.36). Catalysed by naphthoate synthase: DV707_09560.
- alpha-D-Glucose 6-phosphate <=> beta-D-Glucose 6-phosphate (R02739, EC 5.3.1.9). Catalysed by glucose-6-phosphate isomerase: DV707_02200.
- L-Glutamate <=> L-Glutamyl-tRNA(Glu). tRNA(Glu) + L-Glutamate + ATP <=> L-Glutamyl-tRNA(Glu) + Diphosphate + AMP (R05578, EC 6.1.1.17). Catalysed by glutamyl-tRNA synthetase: DV707_05225.
- 2-Phosphoglycolate <=> Glycolate. 2-Phosphoglycolate + H2O <=> Glycolate + Orthophosphate (R01334, EC 3.1.3.18). Catalysed by phosphoglycolate phosphatase: DV707_03425, DV707_05110; phosphoglycolate phosphatase: DV707_00045, DV707_06805.
- Glyoxylate + L-Glutamate <=> 2-Oxoglutarate + Glycine. Glycine + 2-Oxoglutarate <=> Glyoxylate + L-Glutamate (R00372, EC 2.6.1.44). Catalysed by alanine-glyoxylate transaminase / serine-glyoxylate transaminase / serine-pyruvate transaminase: DV707_13990.
- Glyoxylate <=> Glycine. L-Alanine + Glyoxylate <=> Pyruvate + Glycine (R00369, EC 2.6.1.44). Catalysed by alanine-glyoxylate transaminase / serine-glyoxylate transaminase / serine-pyruvate transaminase: DV707_13990.
- 3-Ketoglutaryl-[acp] methyl ester <=> 3-Hydroxyglutaryl-[acp] methyl ester. 3-Ketoglutaryl-[acp] methyl ester + NADPH + H+ <=> 3-Hydroxyglutaryl-[acp] methyl ester + NADP+ (R10116, EC 1.1.1.100). Catalysed by 3-oxoacyl-[acyl-carrier protein] reductase: DV707_09815, DV707_15960.
- 3-Ketopimeloyl-[acp] methyl ester <=> 3-Hydroxypimeloyl-[acp] methyl ester. 3-Ketopimeloyl-[acp] methyl ester + NADPH + H+ <=> 3-Hydroxypimeloyl-[acp] methyl ester + NADP+ (R10120, EC 1.1.1.100). Catalysed by 3-oxoacyl-[acyl-carrier protein] reductase: DV707_09815, DV707_15960.
- Adenylyl-[sulfur-carrier protein] <=> Thiocarboxy-[sulfur-carrier protein]. [Enzyme]-S-sulfanylcysteine + Adenylyl-[sulfur-carrier protein] + Reduced acceptor <=> AMP + Thiocarboxy-[sulfur-carrier protein] + [Enzyme]-cysteine + Acceptor (R07461, EC 2.8.1.4). Catalysed by tRNA uracil 4-sulfurtransferase: DV707_11915.
- UDP-glucose <=> UDP-glucuronate. UDP-glucose + H2O + 2 NAD+ <=> UDP-glucuronate + 2 NADH + 2 H+ (R00286, EC 1.1.1.22). Catalysed by UDPglucose 6-dehydrogenase: DV707_06825.
- Xylitol <=> D-Xylulose. Xylitol + NAD+ <=> D-Xylulose + NADH + H+ (R01896, EC 1.1.1.14). Catalysed by L-iditol 2-dehydrogenase: DV707_10510, DV707_15090, DV707_15095, DV707_16570, DV707_16590.
- trans-3-Hydroxycinnamate <=> trans-2,3-Dihydroxycinnamate. trans-3-Hydroxycinnamate + Oxygen + NADH + H+ <=> trans-2,3-Dihydroxycinnamate + H2O + NAD+ (R06787, EC 1.14.13.127). Catalysed by 3-(3-hydroxy-phenyl)propionate hydroxylase: DV707_09285.
- 4-Methylbenzyl alcohol <=> p-Tolualdehyde. 4-Methylbenzyl alcohol + NAD+ <=> p-Tolualdehyde + NADH + H+ (R05282, EC 1.1.1.90). Catalysed by aryl-alcohol dehydrogenase: DV707_15445.
- 2-Methylbenzyl alcohol <=> 2-Methylbenzaldehyde. 2-Methylbenzyl alcohol + NAD+ <=> 2-Methylbenzaldehyde + NADH + H+ (R05348, EC 1.1.1.90). Catalysed by aryl-alcohol dehydrogenase: DV707_15445.
- 3-Methylbenzyl alcohol <=> 3-Methylbenzaldehyde. 3-Methylbenzyl alcohol + NAD+ <=> 3-Methylbenzaldehyde + NADH + H+ (R05347, EC 1.1.1.90). Catalysed by aryl-alcohol dehydrogenase: DV707_15445.
- 3-Oxoadipyl-CoA <=> Succinyl-CoA. Succinyl-CoA + Acetyl-CoA <=> CoA + 3-Oxoadipyl-CoA (R00829, EC 2.3.1.16). Catalysed by acetyl-CoA acyltransferase: DV707_01950.
- Nicotinate D-ribonucleotide <=> Deamino-NAD+. ATP + Nicotinate D-ribonucleotide <=> Diphosphate + Deamino-NAD+ (R03005, EC 2.7.7.1). Catalysed by nicotinamide-nucleotide adenylyltransferase: DV707_12060.
- Deamino-NAD+ <=> NAD+. ATP + Deamino-NAD+ + Ammonia <=> AMP + Diphosphate + NAD+ (R00189, EC 6.3.1.5). Catalysed by NAD+ synthase: DV707_14200, DV707_14310.
- L-Leucine <=> 4-Methyl-2-oxopentanoate. L-Leucine + 2-Oxoglutarate <=> 4-Methyl-2-oxopentanoate + L-Glutamate (R01090, EC 2.6.1.42). Catalysed by branched-chain amino acid aminotransferase: DV707_02590, DV707_13445.
- Oxaloacetate <=> L-Aspartate. L-Aspartate + 2-Oxoglutarate <=> Oxaloacetate + L-Glutamate (R00355, EC 2.6.1.1). Catalysed by aspartate aminotransferase: DV707_06835, DV707_08670.
- 5-Formyl-5,6,7,8-tetrahydromethanopterin <=> 5,10-Methenyltetrahydromethanopterin. 5,10-Methenyltetrahydromethanopterin + H2O <=> 5-Formyl-5,6,7,8-tetrahydromethanopterin + H+ (R03464, EC 3.5.4.27). Catalysed by methenyltetrahydromethanopterin cyclohydrolase: DV707_04070.
- 5,10-Methylenetetrahydromethanopterin <=> 5-Methyl-5,6,7,8-tetrahydromethanopterin. 5,10-Methylenetetrahydromethanopterin + Reduced coenzyme F420 <=> 5-Methyl-5,6,7,8-tetrahydromethanopterin + Coenzyme F420 (R04464, EC 1.5.98.2). Catalysed by 5,10-methylenetetrahydromethanopterin reductase: DV707_14720.
